Pathway: Metabolic pathways - Ehrlichia chaffeensis Saint Vincent (part 3 of 3)
KEGG pathway echv01100
Organism: Ehrlichia chaffeensis Saint Vincent (Prokaryotes > Bacteria > Alphaproteobacteria > Ehrlichia)
Genes are placed on KEGG's reference pathway by orthology. The organism may not use every step.

Further reactions:
  (S)-Hydroxyhexanoyl-CoA <=> 3-Oxohexanoyl-CoA. (S)-Hydroxyhexanoyl-CoA + NAD+ <=> 3-Oxohexanoyl-CoA + NADH + H+ (R04748, EC 1.1.1.35). Catalysed by 3-hydroxyacyl-CoA dehydrogenase: ECHSTV_0533.
  (S)-3-Hydroxybutanoyl-CoA <=> Acetoacetyl-CoA. (S)-3-Hydroxybutanoyl-CoA + NAD+ <=> Acetoacetyl-CoA + NADH + H+ (R01975, EC 1.1.1.35). Catalysed by 3-hydroxyacyl-CoA dehydrogenase: ECHSTV_0533.
  Propanoyl-CoA <=> (S)-Methylmalonyl-CoA. ATP + Propanoyl-CoA + HCO3- <=> ADP + Orthophosphate + (S)-Methylmalonyl-CoA (R01859, EC 6.4.1.3). Catalysed by propionyl-CoA carboxylase alpha subunit: pccA (ECHSTV_0624); propionyl-CoA carboxylase beta subunit: ECHSTV_0523.
  L-Methionine <=> S-Adenosyl-L-methionine. Orthophosphate + Diphosphate + S-Adenosyl-L-methionine <=> ATP + L-Methionine + H2O (R00177, EC 2.5.1.6). Catalysed by S-adenosylmethionine synthetase: metK (ECHSTV_0014).
  2-Phosphoglycolate <=> Glycolate. 2-Phosphoglycolate + H2O <=> Glycolate + Orthophosphate (R01334, EC 3.1.3.18). Catalysed by phosphoglycolate phosphatase: ECHSTV_0765.
  Glycine <=> Ammonia. Glycine + Tetrahydrofolate + NAD+ <=> 5,10-Methylenetetrahydrofolate + Ammonia + CO2 + NADH + H+ (R01221, EC 1.4.1.27). Catalysed by dihydrolipoyl dehydrogenase: ECHSTV_0167, ECHSTV_0603.
  Demethylmenaquinol <=> Menaquinol. Demethylmenaquinol + S-Adenosyl-L-methionine <=> Menaquinol + S-Adenosyl-L-homocysteine (R09736, EC 2.1.1.163). Catalysed by demethylmenaquinone methyltransferase / 2-methoxy-6-polyprenyl-1,4-benzoquinol methylase: ECHSTV_0163.
  Coproporphyrin III <=> Fe-coproporphyrin III. Fe-coproporphyrin III + 2 H+ <=> Coproporphyrin III + Fe2+ (R11329, EC 4.99.1.9). Catalysed by protoporphyrin/coproporphyrin ferrochelatase: hemH.
  (Z)-But-2-ene-1,2,3-tricarboxylate <=> (2S,3R)-3-Hydroxybutane-1,2,3-tricarboxylate. (2S,3R)-3-Hydroxybutane-1,2,3-tricarboxylate <=> (Z)-But-2-ene-1,2,3-tricarboxylate + H2O (R04425, EC 4.2.1.99). Catalysed by aconitate hydratase A / 2-methylisocitrate dehydratase: ECHSTV_0136.
  Oxaloacetate <=> L-Aspartate. L-Aspartate + 2-Oxoglutarate <=> Oxaloacetate + L-Glutamate (R00355, EC 2.6.1.1). Catalysed by aspartate aminotransferase: ECHSTV_0393.
  Glycine <=> 5-Aminolevulinate. Succinyl-CoA + Glycine <=> 5-Aminolevulinate + CoA + CO2 (R00830, EC 2.3.1.37). Catalysed by 5-aminolevulinate synthase: hemA (ECHSTV_0975).
  Anthraniloyl-CoA <=> 2-Methylquinolin-4-ol. Anthraniloyl-CoA + 2 Malonyl-CoA <=> 2-Methylquinolin-4-ol + 3 CO2 + 3 CoA (R12049, EC 2.3.1.-). Catalysed by acyl carrier protein: ECHSTV_0263.
  Shikimate 3-phosphate <=> 5-O-(1-Carboxyvinyl)-3-phosphoshikimate. Phosphoenolpyruvate + Shikimate 3-phosphate <=> Orthophosphate + 5-O-(1-Carboxyvinyl)-3-phosphoshikimate (R03460, EC 2.5.1.19). Catalysed by 3-phosphoshikimate 1-carboxyvinyltransferase: ECHSTV_0225.
  3-Amino-2-oxopropyl phosphate <=> Pyridoxine phosphate. 3-Amino-2-oxopropyl phosphate + 1-Deoxy-D-xylulose 5-phosphate <=> Pyridoxine phosphate + Orthophosphate + 2 H2O (R05838, EC 2.6.99.2). Catalysed by pyridoxine 5-phosphate synthase: pdxJ (ECHSTV_0327).
  Pyridoxine phosphate <=> Pyridoxal phosphate. Pyridoxine phosphate + Oxygen <=> Hydrogen peroxide + Pyridoxal phosphate (R00278, EC 1.4.3.5). Catalysed by pyridoxamine 5'-phosphate oxidase: pdxH (ECHSTV_0219).
  IMP <=> Inosine. IMP + H2O <=> Inosine + Orthophosphate (R01126, EC 3.1.3.5). Catalysed by 5'/3'-nucleotidase: surE (ECHSTV_0341).
  AMP <=> Adenosine. AMP + H2O <=> Adenosine + Orthophosphate (R00183, EC 3.1.3.5). Catalysed by 5'/3'-nucleotidase: surE.
  Ammonia <=> L-Glutamine. ATP + L-Glutamate + Ammonia <=> ADP + Orthophosphate + L-Glutamine (R00253, EC 6.3.1.2). Catalysed by glutamine synthetase: ECHSTV_0174, glnA (ECHSTV_0978).
  (2R)-3-Sulfolactate <=> 3-Sulfopyruvate. (2R)-3-Sulfolactate + NAD+ <=> 3-Sulfopyruvate + NADH + H+ (R07136, EC 1.1.1.37). Catalysed by malate dehydrogenase: mdh.
  L-Tyrosine <=> 3-(4-Hydroxyphenyl)pyruvate. L-Tyrosine + 2-Oxoglutarate <=> 3-(4-Hydroxyphenyl)pyruvate + L-Glutamate (R00734, EC 2.6.1.1). Catalysed by aspartate aminotransferase: ECHSTV_0393.
  8-Amino-7-(carboxyamino)nonanoate <=> Dethiobiotin. 8-Amino-7-(carboxyamino)nonanoate + ATP <=> Dethiobiotin + ADP + Orthophosphate (R12934, EC 6.3.3.3). Catalysed by dethiobiotin synthetase: bioD.
  1D-myo-Inositol 3-phosphate <=> myo-Inositol. 1D-myo-Inositol 3-phosphate + H2O <=> myo-Inositol + Orthophosphate (R01187, EC 3.1.3.25). Catalysed by myo-inositol-1(or 4)-monophosphatase: ECHSTV_0357.
  (S)-1-Pyrroline-5-carboxylate <=> L-Proline. L-Proline + NADP+ <=> (S)-1-Pyrroline-5-carboxylate + NADPH + H+ (R01251, EC 1.5.1.2). Catalysed by pyrroline-5-carboxylate reductase: ECHSTV_0019.
  Dihydrolipoylprotein <=> Lipoylprotein. Dihydrolipoylprotein + NAD+ <=> Lipoylprotein + NADH + H+ (R03815, EC 1.8.1.4). Catalysed by dihydrolipoyl dehydrogenase: ECHSTV_0167, ECHSTV_0603.
  1-Acyl-sn-glycerol 3-phosphate <=> Phosphatidate. Phosphatidate + CoA <=> 1-Acyl-sn-glycerol 3-phosphate + Acyl-CoA (R02241, EC 2.3.1.51). Catalysed by 1-acyl-sn-glycerol-3-phosphate acyltransferase: ECHSTV_0991.
  (S)-1-Pyrroline-5-carboxylate <=> L-Proline. L-Proline + NAD+ <=> (S)-1-Pyrroline-5-carboxylate + NADH + H+ (R01248, EC 1.5.1.2). Catalysed by pyrroline-5-carboxylate reductase: ECHSTV_0019.
  GMP <=> Guanosine. GMP + H2O <=> Guanosine + Orthophosphate (R01227, EC 3.1.3.5). Catalysed by 5'/3'-nucleotidase: surE.
  Phenylpyruvate <=> L-Phenylalanine. L-Phenylalanine + 2-Oxoglutarate <=> Phenylpyruvate + L-Glutamate (R00694, EC 2.6.1.1). Catalysed by aspartate aminotransferase: ECHSTV_0393.
  Ubiquinone + NADH + H+ => Ubiquinol + NAD+. Ubiquinone + NADH + H+ + 4 H+ <=> Ubiquinol + NAD+ + 4 H+ (R11945, EC 7.1.1.2). Catalysed by NADH-quinone oxidoreductase subunit A: ECHSTV_0346; NADH-quinone oxidoreductase subunit C: nuoC (ECHSTV_0344); NADH-quinone oxidoreductase subunit D: subunit; NADH-quinone oxidoreductase subunit E: nuoE (ECHSTV_0507); NADH-quinone oxidoreductase subunit F: nuoF (ECHSTV_0565); NADH-quinone oxidoreductase subunit G: nuoG (ECHSTV_0504); NADH-quinone oxidoreductase subunit H: ECHSTV_0505; NADH-quinone oxidoreductase subunit I: nuoI (ECHSTV_0434); NADH-quinone oxidoreductase subunit J: ECHSTV_0562; NADH-quinone oxidoreductase subunit K: ECHSTV_0561; NADH-quinone oxidoreductase subunit L: ECHSTV_0560; NADH-quinone oxidoreductase subunit M: ECHSTV_0559; NADH-quinone oxidoreductase subunit N: ECHSTV_0558.
  D-Ribose 5-phosphate <=> 5-Phospho-alpha-D-ribose 1-diphosphate. ATP + D-Ribose 5-phosphate <=> AMP + 5-Phospho-alpha-D-ribose 1-diphosphate (R01049, EC 2.7.6.1). Catalysed by ribose-phosphate pyrophosphokinase: prs (ECHSTV_0140).
  2-Oxoadipate <=> Glutaryl-CoA. 2-Oxoadipate + CoA + NAD+ <=> Glutaryl-CoA + CO2 + NADH + H+ (R01933, EC 1.2.1.-). Catalysed by dihydrolipoyl dehydrogenase: ECHSTV_0167, ECHSTV_0603; 2-oxoglutarate dehydrogenase E2 component (dihydrolipoamide succinyltransferase): sucB.
  Malonyl-[acyl-carrier protein] + Hexadecanoyl-[acp] <=> 3-Oxostearoyl-[acp]. Hexadecanoyl-[acp] + Malonyl-[acyl-carrier protein] <=> 3-Oxostearoyl-[acp] + Acyl-carrier protein + CO2 (R07762, EC 2.3.1.179). Catalysed by 3-oxoacyl-[acyl-carrier-protein] synthase II: fabF.
  3-Oxostearoyl-[acp] <=> (3R)-3-Hydroxyoctadecanoyl-[acyl-carrier protein]. 3-Oxostearoyl-[acp] + NADPH + H+ <=> (3R)-3-Hydroxyoctadecanoyl-[acyl-carrier protein] + NADP+ (R07763, EC 1.1.1.100). Catalysed by 3-oxoacyl-[acyl-carrier protein] reductase: fabG.
  (3R)-3-Hydroxyoctadecanoyl-[acyl-carrier protein] <=> (2E)-Octadecenoyl-[acp]. (3R)-3-Hydroxyoctadecanoyl-[acyl-carrier protein] <=> (2E)-Octadecenoyl-[acp] + H2O (R07764, EC 2.3.1.-, 4.2.1.-). Catalysed by 3-hydroxyacyl-[acyl-carrier-protein] dehydratase: fabZ.
  (2E)-Octadecenoyl-[acp] <=> Octadecanoyl-[acyl-carrier protein]. (2E)-Octadecenoyl-[acp] + NADH + H+ <=> Octadecanoyl-[acyl-carrier protein] + NAD+ (R07765, EC 1.3.1.9). Catalysed by enoyl-[acyl-carrier protein] reductase I: fabI; enoyl-[acyl-carrier protein] reductase II: ECHSTV_0182.
  CoA <=> Acyl-carrier protein. CoA + Apo-[acyl-carrier protein] <=> Adenosine 3',5'-bisphosphate + Acyl-carrier protein (R01625, EC 2.7.8.7). Catalysed by holo-[acyl-carrier protein] synthase: ECHSTV_0386, ECHSTV_0499.
  Acetyl-CoA <=> Malonyl-CoA. Malonyl-CoA <=> Acetyl-CoA + CO2 (R00233, EC 4.1.1.9). Catalysed by malonyl-CoA decarboxylase: ECHSTV_0318.
  L-Glutamate <=> L-Glutamine. L-Glutamine + H2O <=> L-Glutamate + Ammonia (R00256, EC 3.5.1.2, 6.3.5.5). Catalysed by carbamoyl-phosphate synthase large subunit: carB; carbamoyl-phosphate synthase small subunit: carA; phosphoribosylformylglycinamidine synthase subunit PurQ / glutaminase: ECHSTV_0740.
  L-Glutamate <=> (S)-1-Pyrroline-5-carboxylate. (S)-1-Pyrroline-5-carboxylate + NAD+ + 2 H2O <=> L-Glutamate + NADH + H+ (R00707, EC 1.2.1.88). Catalysed by RHH-type transcriptional regulator, proline utilization regulon repressor / proline dehydrogenase / delta 1-pyrroline-5-carboxylate dehydrogenase: ECHSTV_0453.
  2-Oxoglutarate <=> L-Glutamate. L-Glutamate + NAD+ + H2O <=> 2-Oxoglutarate + Ammonia + NADH + H+ (R00243, EC 1.4.1.2). Catalysed by glutamate dehydrogenase: ECHSTV_0361.
  (4R)-4-Hydroxy-2-oxoglutarate <=> L-erythro-4-Hydroxyglutamate. L-erythro-4-Hydroxyglutamate + 2-Oxoglutarate <=> (4R)-4-Hydroxy-2-oxoglutarate + L-Glutamate (R05052, EC 2.6.1.1). Catalysed by aspartate aminotransferase: ECHSTV_0393.
  L-erythro-4-Hydroxyglutamate <=> L-1-Pyrroline-3-hydroxy-5-carboxylate. L-1-Pyrroline-3-hydroxy-5-carboxylate + NAD+ + 2 H2O <=> L-erythro-4-Hydroxyglutamate + NADH + H+ (R04444, EC 1.2.1.88). Catalysed by RHH-type transcriptional regulator, proline utilization regulon repressor / proline dehydrogenase / delta 1-pyrroline-5-carboxylate dehydrogenase: ECHSTV_0453.
  L-erythro-4-Hydroxyglutamate <=> L-1-Pyrroline-3-hydroxy-5-carboxylate. L-1-Pyrroline-3-hydroxy-5-carboxylate + NADP+ + 2 H2O <=> L-erythro-4-Hydroxyglutamate + NADPH + H+ (R04445, EC 1.2.1.88). Catalysed by RHH-type transcriptional regulator, proline utilization regulon repressor / proline dehydrogenase / delta 1-pyrroline-5-carboxylate dehydrogenase: ECHSTV_0453.
  L-erythro-4-Hydroxyglutamate <=> L-4-Hydroxyglutamate semialdehyde. L-erythro-4-Hydroxyglutamate + NADH + H+ <=> L-4-Hydroxyglutamate semialdehyde + NAD+ + H2O (R05051, EC 1.2.1.88). Catalysed by RHH-type transcriptional regulator, proline utilization regulon repressor / proline dehydrogenase / delta 1-pyrroline-5-carboxylate dehydrogenase: ECHSTV_0453.
  alpha-D-Ribose 1,2-cyclic phosphate 5-phosphate <=> D-Ribose 1,5-bisphosphate. alpha-D-Ribose 1,2-cyclic phosphate 5-phosphate + H2O <=> D-Ribose 1,5-bisphosphate (R10205, EC 3.1.4.55). Catalysed by phosphoribosyl 1,2-cyclic phosphate phosphodiesterase: ECHSTV_0173.
  Pyruvate <=> Acetyl-CoA. Pyruvate + CoA + NAD+ <=> Acetyl-CoA + CO2 + NADH + H+ (R00209, EC 1.2.1.104). Catalysed by pyruvate dehydrogenase E1 component subunit alpha: pdhA (ECHSTV_0863); pyruvate dehydrogenase E1 component subunit beta: ECHSTV_0929; dihydrolipoyl dehydrogenase: ECHSTV_0167, ECHSTV_0603; pyruvate dehydrogenase E2 component (dihydrolipoyllysine-residue acetyltransferase): ECHSTV_0969.
  L-Cysteate <=> 3-Sulfopyruvate. L-Cysteate + 2-Oxoglutarate <=> 3-Sulfopyruvate + L-Glutamate (R02433, EC 2.6.1.1). Catalysed by aspartate aminotransferase: ECHSTV_0393.
  3-Sulfinylpyruvate <=> 3-Sulfino-L-alanine. 3-Sulfino-L-alanine + 2-Oxoglutarate <=> 3-Sulfinylpyruvate + L-Glutamate (R02619, EC 2.6.1.1). Catalysed by aspartate aminotransferase: ECHSTV_0393.
  L-Cysteine + [Enzyme]-cysteine <=> [Enzyme]-S-sulfanylcysteine. [Enzyme]-cysteine + L-Cysteine <=> [Enzyme]-S-sulfanylcysteine + L-Alanine (R07460, EC 2.8.1.7). Catalysed by cysteine desulfurase: iscS (ECHSTV_0493), ECHSTV_0494.
  Mercaptopyruvate <=> L-Cysteine. L-Cysteine + 2-Oxoglutarate <=> Mercaptopyruvate + Glutamate (R00896, EC 2.6.1.1). Catalysed by aspartate aminotransferase: ECHSTV_0393.
  2-Oxoglutarate <=> Succinyl-CoA. 2-Oxoglutarate + CoA + NAD+ <=> Succinyl-CoA + CO2 + NADH + H+ (R08549, EC 1.2.1.105). Catalysed by 2-oxoglutarate dehydrogenase E1 component: sucA; dihydrolipoyl dehydrogenase: ECHSTV_0167, ECHSTV_0603; 2-oxoglutarate dehydrogenase E2 component (dihydrolipoamide succinyltransferase): sucB.
  D-Glutamate <=> D-Glutamine. D-Glutamine + H2O <=> D-Glutamate + Ammonia (R01579, EC 3.5.1.2). Catalysed by phosphoribosylformylglycinamidine synthase subunit PurQ / glutaminase: ECHSTV_0740.
  Itaconate <=> Itaconyl-CoA. ATP + Itaconate + CoA <=> ADP + Orthophosphate + Itaconyl-CoA (R02404, EC 6.2.1.5). Catalysed by succinyl-CoA synthetase alpha subunit: ECHSTV_0177; succinyl-CoA synthetase beta subunit: sucC.
  Xanthosine 5'-phosphate <=> Xanthosine. Xanthosine 5'-phosphate + H2O <=> Xanthosine + Orthophosphate (R02719, EC 3.1.3.5). Catalysed by 5'/3'-nucleotidase: surE.
  dGTP <=> Deoxyguanosine. dGTP + H2O <=> Deoxyguanosine + Triphosphate (R01856, EC 3.1.5.1). Catalysed by dGTPase: dgt (ECHSTV_0437).
  Deoxyguanosine <=> dGMP. dGMP + H2O <=> Deoxyguanosine + Orthophosphate (R01968, EC 3.1.3.5). Catalysed by 5'/3'-nucleotidase: surE.
  Folinic acid <=> 5,10-Methenyltetrahydrofolate. ATP + Folinic acid + H+ <=> ADP + Orthophosphate + 5,10-Methenyltetrahydrofolate (R02301, EC 6.3.3.2). Catalysed by 5-formyltetrahydrofolate cyclo-ligase: ECHSTV_0572.
  Tetrahydrofolate <=> 10-Formyltetrahydrofolate. L-Methionyl-tRNA + 10-Formyltetrahydrofolate <=> Tetrahydrofolate + N-Formylmethionyl-tRNA (R03940, EC 2.1.2.9). Catalysed by methionyl-tRNA formyltransferase: fmt (ECHSTV_0247).
  Tetrahydrofolate <=> 5,10-Methenyltetrahydrofolate. 5'-Phosphoribosylglycinamide + 5,10-Methenyltetrahydrofolate + H2O <=> 5'-Phosphoribosyl-N-formylglycinamide + Tetrahydrofolate (R04326, EC 2.1.2.2). Catalysed by phosphoribosylglycinamide formyltransferase 1: purN.
  dADP <=> dAMP. ATP + dAMP <=> ADP + dADP (R01547, EC 2.7.4.3). Catalysed by adenylate kinase: ECHSTV_0678.
  dAMP <=> Deoxyadenosine. dAMP + H2O <=> Deoxyadenosine + Orthophosphate (R02088, EC 3.1.3.5). Catalysed by 5'/3'-nucleotidase: surE.
  Dimethylallyl diphosphate <=> tRNA containing 6-isopentenyladenosine. Dimethylallyl diphosphate + tRNA adenine <=> Diphosphate + tRNA containing 6-isopentenyladenosine (R01122, EC 2.5.1.75). Catalysed by tRNA dimethylallyltransferase: miaA (ECHSTV_0531).
  CTP <=> CMP. CTP + H2O <=> CMP + Diphosphate (R00515, EC 3.6.1.-). Catalysed by nucleoside triphosphate pyrophosphatase: maf (ECHSTV_0600).
  CMP <=> Cytidine. CMP + H2O <=> Cytidine + Orthophosphate (R00511, EC 3.1.3.5). Catalysed by 5'/3'-nucleotidase: surE.
  CDP <=> CMP. ATP + CMP <=> ADP + CDP (R00512, EC 2.7.4.25). Catalysed by CMP/dCMP kinase: cmk (ECHSTV_0704).
  dCTP <=> dUTP. dCTP + H2O <=> dUTP + Ammonia (R02325, EC 3.5.4.13). Catalysed by dCTP deaminase: dcd (ECHSTV_0802).
  dUDP <=> dUMP. ATP + dUMP <=> ADP + dUDP (R02098, EC 2.7.4.9). Catalysed by dTMP kinase: tmk.
  L-Serine <=> 5,10-Methylenetetrahydromethanopterin. L-Serine + 5,6,7,8-Tetrahydromethanopterin <=> 5,10-Methylenetetrahydromethanopterin + Glycine + H2O (R09099, EC 2.1.2.1). Catalysed by glycine hydroxymethyltransferase: ECHSTV_0787.
  Uroporphyrinogen I <=> Coproporphyrinogen I. Uroporphyrinogen I <=> Coproporphyrinogen I + 4 CO2 (R04972, EC 4.1.1.37). Catalysed by uroporphyrinogen decarboxylase: hemE.
  Heme <=> Heme O. Heme + H2O + trans,trans-Farnesyl diphosphate <=> Heme O + Diphosphate (R07411, EC 2.5.1.141). Catalysed by heme o synthase: cyoE (ECHSTV_0158).
  Heme O <=> Heme A. Heme O + H2O + 2 Acceptor <=> Heme A + 2 Reduced acceptor (R07412, EC 1.17.99.9). Catalysed by heme a synthase: ECHSTV_0804.
  Hydroxyproline <=> L-1-Pyrroline-3-hydroxy-5-carboxylate. Hydroxyproline + NAD+ <=> L-1-Pyrroline-3-hydroxy-5-carboxylate + NADH + H+ (R03291, EC 1.5.1.2). Catalysed by pyrroline-5-carboxylate reductase: ECHSTV_0019.
  Hydroxyproline <=> L-1-Pyrroline-3-hydroxy-5-carboxylate. Hydroxyproline + NADP+ <=> L-1-Pyrroline-3-hydroxy-5-carboxylate + NADPH + H+ (R03293, EC 1.5.1.2). Catalysed by pyrroline-5-carboxylate reductase: ECHSTV_0019.
  UMP <=> UTP. UTP + H2O <=> UMP + Diphosphate (R00662, EC 3.6.1.-). Catalysed by nucleoside triphosphate pyrophosphatase: maf.
  UMP <=> Uridine. UMP + H2O <=> Uridine + Orthophosphate (R00963, EC 3.1.3.5). Catalysed by 5'/3'-nucleotidase: surE.
  Thiamin diphosphate <=> Thiamin triphosphate. Thiamin diphosphate + ADP <=> Thiamin triphosphate + AMP (R11319, EC 2.7.4.3). Catalysed by adenylate kinase: ECHSTV_0678.
  Inositol 1-phosphate <=> myo-Inositol. Inositol 1-phosphate + H2O <=> myo-Inositol + Orthophosphate (R01185, EC 3.1.3.25). Catalysed by myo-inositol-1(or 4)-monophosphatase: ECHSTV_0357.
  2-Polyprenyl-6-methoxyphenol <=> 2-Polyprenyl-6-methoxy-1,4-benzoquinone. 2-Polyprenyl-6-methoxyphenol + Oxygen <=> 2-Polyprenyl-6-methoxy-1,4-benzoquinone + H2O (R08773, EC 1.14.13.-). Catalysed by 2-octaprenyl-6-methoxyphenol hydroxylase: ECHSTV_0012.
  2-Polyprenyl-6-methoxy-1,4-benzoquinone <=> 2-Polyprenyl-3-methyl-6-methoxy-1,4-benzoquinone. 2-Polyprenyl-6-methoxy-1,4-benzoquinone + S-Adenosyl-L-methionine <=> 2-Polyprenyl-3-methyl-6-methoxy-1,4-benzoquinone + S-Adenosyl-L-homocysteine (R08774). Catalysed by demethylmenaquinone methyltransferase / 2-methoxy-6-polyprenyl-1,4-benzoquinol methylase: ECHSTV_0163.
  2-Polyprenyl-3-methyl-6-methoxy-1,4-benzoquinone <=> 2-Polyprenyl-3-methyl-5-hydroxy-6-methoxy-1,4-benzoquinone. 2-Polyprenyl-3-methyl-6-methoxy-1,4-benzoquinone + Reduced acceptor + Oxygen <=> 2-Polyprenyl-3-methyl-5-hydroxy-6-methoxy-1,4-benzoquinone + Acceptor + H2O (R08775, EC 1.14.13.-). Catalysed by 3-demethoxyubiquinol 3-hydroxylase: ECHSTV_0270.
  Nicotinate D-ribonucleotide <=> Nicotinate D-ribonucleoside. Nicotinate D-ribonucleotide + H2O <=> Nicotinate D-ribonucleoside + Orthophosphate (R03346, EC 3.1.3.5). Catalysed by 5'/3'-nucleotidase: surE.
  NAD+ <=> NADP+. ATP + NAD+ <=> ADP + NADP+ (R00104, EC 2.7.1.23). Catalysed by NAD+ kinase: ECHSTV_0858.
  dGDP <=> dGMP. ATP + dGMP <=> ADP + dGDP (R02090, EC 2.7.4.8). Catalysed by guanylate kinase: gmk.
  dCDP <=> dCMP. ATP + dCMP <=> ADP + dCDP (R01665, EC 2.7.4.25). Catalysed by CMP/dCMP kinase: cmk.
  Pyridoxal phosphate <=> Pyridoxamine phosphate. Pyridoxamine phosphate + H2O + Oxygen <=> Pyridoxal phosphate + Ammonia + Hydrogen peroxide (R00277, EC 1.4.3.5). Catalysed by pyridoxamine 5'-phosphate oxidase: pdxH.
  dTTP <=> dTMP. dTTP + H2O <=> dTMP + Diphosphate (R11323, EC 3.6.1.-). Catalysed by nucleoside triphosphate pyrophosphatase: maf.
  Thymidine <=> dTMP. dTMP + H2O <=> Thymidine + Orthophosphate (R01569, EC 3.1.3.5). Catalysed by 5'/3'-nucleotidase: surE.
  7,8-Diaminononanoate <=> 8-Amino-7-(carboxyamino)nonanoate. 7,8-Diaminononanoate + CO2 <=> 8-Amino-7-(carboxyamino)nonanoate (R12933, EC 6.3.3.3). Catalysed by dethiobiotin synthetase: bioD.
  3-Hydroxypimeloyl-CoA <=> 3-Oxopimeloyl-CoA. 3-Hydroxypimeloyl-CoA + NAD+ <=> 3-Oxopimeloyl-CoA + NADH + H+ (R05305, EC 1.1.1.35). Catalysed by 3-hydroxyacyl-CoA dehydrogenase: ECHSTV_0533.
  Biotin <=> Biotinyl-5'-AMP. ATP + Biotin <=> Diphosphate + Biotinyl-5'-AMP (R01074, EC 6.3.4.15). Catalysed by BirA family transcriptional regulator, biotin operon repressor / biotin---[acetyl-CoA-carboxylase] ligase: ECHSTV_0289.
  Biotinyl-5'-AMP <=> Holo-[carboxylase]. Biotinyl-5'-AMP + Apo-[carboxylase] <=> AMP + Holo-[carboxylase] (R05145, EC 6.3.4.15). Catalysed by BirA family transcriptional regulator, biotin operon repressor / biotin---[acetyl-CoA-carboxylase] ligase: ECHSTV_0289.
  myo-Inositol 4-phosphate <=> myo-Inositol. myo-Inositol 4-phosphate + H2O <=> myo-Inositol + Orthophosphate (R01186, EC 3.1.3.25). Catalysed by myo-inositol-1(or 4)-monophosphatase: ECHSTV_0357.
  L-Glutamate 5-semialdehyde <=> L-Glutamate. L-Glutamate 5-semialdehyde + NAD+ + H2O <=> L-Glutamate + NADH + H+ (R00245, EC 1.2.1.88). Catalysed by RHH-type transcriptional regulator, proline utilization regulon repressor / proline dehydrogenase / delta 1-pyrroline-5-carboxylate dehydrogenase: ECHSTV_0453.
  sn-Glycerol 3-phosphate <=> Glycerone phosphate. sn-Glycerol 3-phosphate + NAD+ <=> Glycerone phosphate + NADH + H+ (R00842, EC 1.1.1.94). Catalysed by glycerol-3-phosphate dehydrogenase (NAD(P)+): ECHSTV_0756.
  sn-Glycerol 3-phosphate <=> Glycerone phosphate. sn-Glycerol 3-phosphate + NADP+ <=> Glycerone phosphate + NADPH + H+ (R00844, EC 1.1.1.94). Catalysed by glycerol-3-phosphate dehydrogenase (NAD(P)+): ECHSTV_0756.
  sn-Glycerol 3-phosphate <=> 1-Acyl-sn-glycerol 3-phosphate. Acyl phosphate + sn-Glycerol 3-phosphate <=> 1-Acyl-sn-glycerol 3-phosphate + Orthophosphate (R12241, EC 2.3.1.275). Catalysed by acyl phosphate:glycerol-3-phosphate acyltransferase: plsY (ECHSTV_0004).
  CDP-diacylglycerol <=> Phosphatidylglycerophosphate. CDP-diacylglycerol + sn-Glycerol 3-phosphate <=> CMP + Phosphatidylglycerophosphate (R01801, EC 2.7.8.5). Catalysed by CDP-diacylglycerol---glycerol-3-phosphate 3-phosphatidyltransferase: pgsA (ECHSTV_0098).
  Cys-Gly <=> Glycine + L-Cysteine. Cys-Gly + H2O <=> L-Cysteine + Glycine (R00899, EC 3.4.11.1). Catalysed by leucyl aminopeptidase: ECHSTV_0733.
  Glutathione <=> R-S-Glutathione. RX + Glutathione <=> Halide + R-S-Glutathione (R03522, EC 2.5.1.18). Catalysed by glutathione S-transferase: ECHSTV_0290.
  R-S-Cysteinylglycine <=> S-Substituted L-cysteine. R-S-Cysteinylglycine + H2O <=> S-Substituted L-cysteine + Glycine (R04951, EC 3.4.11.1). Catalysed by leucyl aminopeptidase: ECHSTV_0733.
  ITP <=> IDP. ATP + IDP <=> ADP + ITP (R00722, EC 2.7.4.6). Catalysed by nucleoside-diphosphate kinase: ECHSTV_0066.
  Acyl-[acyl-carrier protein] <=> trans-2,3-Dehydroacyl-[acyl-carrier protein]. Acyl-[acyl-carrier protein] + NADP+ <=> trans-2,3-Dehydroacyl-[acyl-carrier protein] + NADPH + H+ (R01404, EC 1.3.1.10). Catalysed by enoyl-[acyl-carrier protein] reductase I: fabI.
  Deoxycytidine <=> dCMP. dCMP + H2O <=> Deoxycytidine + Orthophosphate (R01664, EC 3.1.3.5). Catalysed by 5'/3'-nucleotidase: surE.
  Pyridoxal <=> Pyridoxamine. Pyridoxamine + H2O + Oxygen <=> Pyridoxal + Ammonia + Hydrogen peroxide (R01710, EC 1.4.3.5). Catalysed by pyridoxamine 5'-phosphate oxidase: pdxH.
  Pyridoxal <=> Pyridoxine. Pyridoxine + Oxygen <=> Pyridoxal + Hydrogen peroxide (R01711, EC 1.4.3.5). Catalysed by pyridoxamine 5'-phosphate oxidase: pdxH.
  Nicotinamide-beta-riboside <=> Nicotinamide D-ribonucleotide. Nicotinamide D-ribonucleotide + H2O <=> Nicotinamide-beta-riboside + Orthophosphate (R02323, EC 3.1.3.5). Catalysed by 5'/3'-nucleotidase: surE.
  Nicotinamide D-ribonucleotide <=> NAD+. ATP + Nicotinamide D-ribonucleotide <=> Diphosphate + NAD+ (R00137, EC 2.7.7.18). Catalysed by nicotinate-nucleotide adenylyltransferase: ECHSTV_0326.
  Nicotinamide D-ribonucleotide <=> Nicotinate D-ribonucleotide. Nicotinamide D-ribonucleotide + H2O <=> Nicotinate D-ribonucleotide + Ammonia (R02322, EC 3.5.1.42). Catalysed by nicotinamide-nucleotide amidase: ECHSTV_0027.
  Deoxyuridine <=> dUMP. dUMP + H2O <=> Deoxyuridine + Orthophosphate (R02102, EC 3.1.3.5). Catalysed by 5'/3'-nucleotidase: surE.
  3-Oxoacyl-[acyl-carrier protein] <=> (3R)-3-Hydroxyacyl-[acyl-carrier protein]. (3R)-3-Hydroxyacyl-[acyl-carrier protein] + NADP+ <=> 3-Oxoacyl-[acyl-carrier protein] + NADPH + H+ (R02767, EC 1.1.1.100). Catalysed by 3-oxoacyl-[acyl-carrier protein] reductase: fabG.
  (3R)-3-Hydroxyacyl-[acyl-carrier protein] <=> trans-2,3-Dehydroacyl-[acyl-carrier protein]. (3R)-3-Hydroxyacyl-[acyl-carrier protein] <=> trans-2,3-Dehydroacyl-[acyl-carrier protein] + H2O (R10208, EC 4.2.1.59). Catalysed by 3-hydroxyacyl-[acyl-carrier-protein] dehydratase: fabZ.
  Pantetheine <=> Pantetheine 4'-phosphate. ATP + Pantetheine <=> ADP + Pantetheine 4'-phosphate (R02971, EC 2.7.1.33). Catalysed by type III pantothenate kinase: coaX.
  3'-AMP <=> Adenosine. 3'-AMP + H2O <=> Adenosine + Orthophosphate (R01562, EC 3.1.3.6). Catalysed by 5'/3'-nucleotidase: surE.
  3'-UMP <=> Uridine. 3'-UMP + H2O <=> Uridine + Orthophosphate (R01877, EC 3.1.3.6). Catalysed by 5'/3'-nucleotidase: surE.
  Carbamate <=> Carbamoyl phosphate. ATP + Carbamate <=> ADP + Carbamoyl phosphate (R01395, EC 6.3.5.5). Catalysed by carbamoyl-phosphate synthase large subunit: carB; carbamoyl-phosphate synthase small subunit: carA.
  D-Allose 6-phosphate <=> D-Allulose 6-phosphate (R09030, EC 5.3.1.6). Catalysed by ribose 5-phosphate isomerase B: rpiB.
  Glutaminyl-tRNA <=> L-Glutamyl-tRNA(Gln). Glutaminyl-tRNA + L-Glutamate + Orthophosphate + ADP <=> L-Glutamyl-tRNA(Gln) + L-Glutamine + ATP + H2O (R03905, EC 6.3.5.7). Catalysed by aspartyl-tRNA(Asn)/glutamyl-tRNA(Gln) amidotransferase subunit A: gatA (ECHSTV_0423); aspartyl-tRNA(Asn)/glutamyl-tRNA(Gln) amidotransferase subunit B: gatB (ECHSTV_0319); aspartyl-tRNA(Asn)/glutamyl-tRNA(Gln) amidotransferase subunit C: gatC (ECHSTV_0139).
  3'-CMP <=> Cytidine. 3'-CMP + H2O <=> Cytidine + Orthophosphate (R02370, EC 3.1.3.6). Catalysed by 5'/3'-nucleotidase: surE.
  L-Selenomethionine <=> Selenomethionyl-tRNA(Met). ATP + L-Selenomethionine + tRNA(Met) <=> AMP + Diphosphate + Selenomethionyl-tRNA(Met) (R04773, EC 6.1.1.10). Catalysed by methionyl-tRNA synthetase: metG (ECHSTV_0162).
  Guanosine 3'-phosphate <=> Guanosine. Guanosine 3'-phosphate + H2O <=> Guanosine + Orthophosphate (R02148, EC 3.1.3.6). Catalysed by 5'/3'-nucleotidase: surE.
  (S)-2-Aminobutanoate <=> gamma-L-Glutamyl-L-2-aminobutyrate. ATP + L-Glutamate + (S)-2-Aminobutanoate <=> ADP + Orthophosphate + gamma-L-Glutamyl-L-2-aminobutyrate (R10993, EC 6.3.2.2). Catalysed by glutamate---cysteine ligase: gshA.
  gamma-L-Glutamyl-L-2-aminobutyrate <=> Ophthalmate. ATP + gamma-L-Glutamyl-L-2-aminobutyrate + Glycine <=> ADP + Orthophosphate + Ophthalmate (R10994, EC 6.3.2.3). Catalysed by glutathione synthase: gshB.
  Acyl-[acyl-carrier protein] <=> Acyl phosphate. Acyl-[acyl-carrier protein] + Orthophosphate <=> Acyl phosphate + Acyl-carrier protein (R12240, EC 2.3.1.274). Catalysed by phosphate acyltransferase: plsX (ECHSTV_0663).
  Acyl-[acyl-carrier protein] + Malonyl-[acyl-carrier protein] <=> 3-Oxoacyl-[acyl-carrier protein] + CO2 + Acyl-carrier protein (R02768, EC 2.3.1.179). Catalysed by 3-oxoacyl-[acyl-carrier-protein] synthase II: fabF.

Other genes on the map:
  petA (ECHSTV_0593): ubiquinol-cytochrome c reductase, iron-sulfur subunit [K00411; EC 7.1.1.8]
  petB (ECHSTV_0592): cytochrome b [K00412]
  ECHSTV_0591: cytochrome c1 [K00413]
  atpB (ECHSTV_0090): ATP synthase F0, [K02108]
  ECHSTV_0088: ATP synthase B/B' CF family protein [K02109]
  atpA (ECHSTV_0948): ATP synthase F1, alpha subunit [K02111; EC 7.1.2.2, 7.2.2.1]
  atpD (ECHSTV_0542): ATP synthase F1, beta subunit [K02112; EC 7.1.2.2, 7.2.2.1]
  atpH (ECHSTV_0949): ATP synthase F1, delta subunit [K02113]
  ECHSTV_0541: ATP synthase, Delta/Epsilon chain, beta-sandwich domain protein [K02114]
  atpG (ECHSTV_0470): ATP synthase F1, gamma subunit [K02115]
  ECHSTV_0118: cytochrome c oxidase assembly CtaG/Cox11 family protein [K02258]
  ctaD (ECHSTV_0159): cytochrome c oxidase, subunit I [K02274; EC 7.1.1.9]
  coxB (ECHSTV_0160): cytochrome c oxidase, subunit II [K02275; EC 7.1.1.9]
  ECHSTV_0002: cytochrome c oxidase subunit 3 [K02276; EC 7.1.1.9]
  ECHSTV_0107: D-alanyl-D-alanine carboxypeptidase family protein [K07258; EC 3.4.16.4]
  ECHSTV_0772: cytochrome c family protein [K08738]
  ECHSTV_0427: hypothetical protein [K12551; EC 2.4.99.28]

Modules complete in this genome:
  Ornithine biosynthesis, glutamate => ornithine (M00028)
  Adenine ribonucleotide biosynthesis, IMP => ADP,ATP (M00049)
  Guanine ribonucleotide biosynthesis, IMP => GDP,GTP (M00050)
  Pyrimidine ribonucleotide biosynthesis, UMP => UDP/UTP,CDP/CTP (M00052)
  Deoxyribonucleotide biosynthesis, ADP/GDP/CDP/UDP => dATP/dGTP/dCTP/dUTP (M00053)
  NADH:quinone oxidoreductase, prokaryotes (M00144)
  Citrate cycle, first carbon oxidation, oxaloacetate => 2-oxoglutarate (M00010)
  PRPP biosynthesis, ribose-5P => PRPP (M00005)
  Glutathione biosynthesis, glutamate => glutathione (M00118)
  Pentose phosphate pathway, non-oxidative phase, fructose-6P => ribose-5P (M00007)
  Lysine biosynthesis, succinyl-DAP pathway, aspartate => lysine (M00016)
  Biotin biosynthesis, pimeloyl-ACP/CoA => biotin (M00123)
  Cytochrome bc1 complex respiratory unit (M00151)
  Cytochrome c oxidase, prokaryotes (M00155)
  F-type ATPase, prokaryotes and chloroplasts (M00157)
  Fatty acid biosynthesis, elongation (M00083)
  Pyruvate oxidation, pyruvate => acetyl-CoA (M00307)
  Phosphatidylethanolamine (PE) biosynthesis, PA => PS => PE (M00093)
  CAM (Crassulacean acid metabolism), light (M00169)
  Arginine biosynthesis, ornithine => arginine (M00844)
  Lipoic acid biosynthesis, plants and bacteria, octanoyl-ACP => dihydrolipoyl-E2/H (M00881)
  Pyrimidine deoxyribonucleotide biosynthesis, UDP => dTTP (M00938)
  Proline degradation, proline => glutamate (M00970)

Related pathways:
  Glycolysis / Gluconeogenesis; Citrate cycle (TCA cycle); Pentose phosphate pathway; Fructose and mannose metabolism; Fatty acid biosynthesis; Fatty acid degradation; Ubiquinone and other terpenoid-quinone biosynthesis; Oxidative phosphorylation; Arginine biosynthesis; Purine metabolism; Pyrimidine metabolism; Alanine, aspartate and glutamate metabolism; Glycine, serine and threonine metabolism; Monobactam biosynthesis; Cysteine and methionine metabolism; Valine, leucine and isoleucine degradation; Lysine biosynthesis; Lysine degradation; Arginine and proline metabolism; Benzoate degradation; Phenylalanine, tyrosine and tryptophan biosynthesis; Selenocompound metabolism; D-Amino acid metabolism; Glutathione metabolism; Peptidoglycan biosynthesis; Glycerolipid metabolism; Inositol phosphate metabolism; Glycerophospholipid metabolism; Pyruvate metabolism; Glyoxylate and dicarboxylate metabolism; Propanoate metabolism; Butanoate metabolism; One carbon pool by folate; Methane metabolism; Carbon fixation by Calvin cycle; Other carbon fixation pathways; Thiamine metabolism; Riboflavin metabolism; Vitamin B6 metabolism; Nicotinate and nicotinamide metabolism; Pantothenate and CoA biosynthesis; Biotin metabolism; Lipoic acid metabolism; Folate biosynthesis; Porphyrin metabolism; Terpenoid backbone biosynthesis; Nitrogen metabolism
